One subsystem of Path2Models BMID000000141557, a genome-scale metabolic model of Coraliomargarita akajimensis (strain DSM 45221 / IAM 15411 / JCM 23193 / KCTC 12865): 12 reactions and 12 genes.
The model assigns no subsystems; reactions are grouped by the KEGG pathway of their KEGG reaction, so a group may be only a fragment of its pathway. Arrows are two-way because the pipeline did not curate directions.

- H(+) + ATP + flavin mononucleotide ⇌ diphosphate(3-) + FAD in the intracellular. ATP:FMN adenylyltransferase (EC 2.7.7.2), encoded by Caka_1791 or MetaCyc_GI4D_1825_MONOMER.
- 3 H2O + GTP ⇌ 2 H(+) + diphosphate(3-) + formate + 2,5-diamino-4-hydroxy-6-(5-phosphonatoribosylamino)pyrimidine(3-) in the intracellular. GTP 7,8-8,9-dihydrolase (diphosphate-forming) (EC 3.5.4.25), encoded by Caka_0946 or MetaCyc_GI4D_955_MONOMER.
- H(+) + H2O + 2,5-diamino-4-hydroxy-6-(5-phosphonatoribosylamino)pyrimidine(3-) ⇌ NH4(+) + 5-amino-6-(5-phospho-D-ribosylamino)uracil in the intracellular. 2,5-Diamino-6-hydroxy-4-(5-phosphoribosylamino)-pyrimidine 2-aminohydrolase (EC 3.5.4.26), encoded by Caka_1044 or MetaCyc_GI4D_1053_MONOMER.
- H(+) + 5-amino-6-(5-phospho-D-ribosylamino)uracil + NADPH ⇌ 5-amino-6-(5-phospho-D-ribitylamino)uracil + NADP(+) in the intracellular. 5-amino-6-(5-phosphoribitylamino)uracil:NADP+ 1'-oxidoreductase (EC 1.1.1.193), encoded by Caka_1044 or MetaCyc_GI4D_1053_MONOMER.
- 5-amino-6-(D-ribitylamino)uracil + phosphate ⇌ 5-amino-6-(5-phospho-D-ribitylamino)uracil + H2O in the intracellular. R07280 (EC 3.1.3.-), no gene assigned.
- 2 H(+) + flavin mononucleotide + NADPH ⇌ FMNH2 + NADP(+) in the intracellular. FMNH2:NADP+ oxidoreductase (EC 1.5.1.-, 1.5.1.29, 1.5.1.38, 1.5.1.39), encoded by MetaCyc_GI4D_1051_MONOMER.
- 2 H(+) + NADH(2-) + flavin mononucleotide ⇌ FMNH2 + NAD(+) in the intracellular. FMNH2:NAD+ oxidoreductase (EC 1.5.1.-, 1.5.1.29, 1.5.1.39, 1.5.1.41, 1.5.1.42), encoded by MetaCyc_GI4D_1956_MONOMER.
- H(+) + 1-deoxy-L-glycero-tetrulose 4-phosphate + formate ⇌ D-ribulose 5-phosphate(2-) in the intracellular. D-ribulose 5-phosphate formate-lyase (L-3,4-dihydroxybutan-2-one 4-phosphate-forming) (EC 4.1.99.12), encoded by Caka_0946 or MetaCyc_GI4D_955_MONOMER.
- H(+) + flavin mononucleotide + ADP ⇌ riboflavin + ATP in the intracellular. ATP:riboflavin 5'-phosphotransferase (EC 2.7.1.26), encoded by Caka_1791 or MetaCyc_GI4D_1825_MONOMER.
- H(+) + riboflavin + 5-amino-6-(D-ribitylamino)uracil ⇌ H(+) + 2 6,7-dimethyl-8-(1-D-ribityl)lumazine in the intracellular. 6,7-Dimethyl-8-(1-D-ribityl)lumazine:6,7-dimethyl-8-(1-D-ribityl)lumazine 2,3-butanediyltransferase (EC 2.5.1.9), encoded by Caka_1769 or MetaCyc_GI4D_1606_MONOMER or MetaCyc_GI4D_1802_MONOMER.
- H(+) + 6,7-dimethyl-8-(1-D-ribityl)lumazine + 2 H2O + phosphate ⇌ H(+) + 1-deoxy-L-glycero-tetrulose 4-phosphate + 5-amino-6-(D-ribitylamino)uracil in the intracellular. 5-amino-6-(D-ribitylamino)uracil butanedionetransferase (EC 2.5.1.78, 2.5.1.9), encoded by Caka_1575 or MetaCyc_GI4D_1606_MONOMER.
- H(+) + CDP + flavin mononucleotide ⇌ riboflavin + CTP(3-) in the intracellular. CTP:riboflavin 5'-phosphotransferase (EC 2.7.1.161), encoded by Caka_1791.

Genes: Caka_0946, MetaCyc_GI4D_955_MONOMER, Caka_1791, MetaCyc_GI4D_1825_MONOMER, Caka_1044, MetaCyc_GI4D_1053_MONOMER, Caka_1575, MetaCyc_GI4D_1606_MONOMER, Caka_1769, MetaCyc_GI4D_1802_MONOMER, MetaCyc_GI4D_1956_MONOMER, MetaCyc_GI4D_1051_MONOMER

Subsystem: Riboflavin metabolism